filtered-Reactions.tbl (DriesClose/Validation-PaRMMoSaHN): aerobic respiration I (cytochrome c)
Organism: an organism or community that the file does not name
13 reactions and 4 genes.

1. quinone reductase, EC 7.1.1.2, 1.6.5.3
   H+ + NADH + Menaquinone 7 → NAD + mql7  (cytosol)
   Genes: MAHDIM_00650 or MAHDIM_02340

2. NADH:ubiquinone oxidoreductase, EC 7.1.1.2, 1.6.5.3
   H+ + NADH + Q → NAD + QH2  (cytosol)
   Genes: MAHDIM_02340 or MAHDIM_04855 or MAHDIM_04860

3. NADH dehydrogenase (ubiquinone-8 & 3 protons) (periplasm), EC 7.1.1.2, 1.6.5.3
   5 H+ [cytosol] + NADH [cytosol] + Ubiquinone-8 [cytosol] ⇌ NAD [cytosol] + 4 H+ [extracellular space] + Ubiquinol-8 [cytosol]
   Genes: MAHDIM_02340

4. dihydronicotinamide adenine dinucleotide-coenzyme Q reductase, EC 7.1.1.2, 1.6.5.3
   H+ + NADH + Ubiquinone-8 → NAD + Ubiquinol-8  (cytosol)
   Genes: MAHDIM_02340

5. Complex I dehydrogenase, EC 7.1.1.2, 1.6.5.3
   H+ + NADH + Ubiquinone-6 → NAD + Ubiquinol-6  (cytosol)
   Genes: MAHDIM_02340

6. NADH dehydrogenase (menaquinone-7 & 4 protons), EC 7.1.1.2, 1.6.5.3
   5 H+ [cytosol] + NADH [cytosol] + Menaquinone 7 [cytosol] → NAD [cytosol] + 4 H+ [extracellular space] + mql7 [cytosol]
   Genes: MAHDIM_02340

7. NADH dehydrogenase (methylmenaquinone-7 & 4 protons), EC 7.1.1.2, 1.6.5.3
   5 H+ [cytosol] + NADH [cytosol] + methylmenaquinone 7 [cytosol] ⇌ NAD [cytosol] + 4 H+ [extracellular space] + methymenaquinol 7 [cytosol]
   Genes: MAHDIM_02340

8. NADH dehydrogenase (menaquinone-8 & 0 protons), EC 7.1.1.2, 1.6.5.3
   H+ + NADH + Menaquinone 8 → NAD + Menaquinol 8  (cytosol)
   Genes: MAHDIM_02340

9. NADH dehydrogenase (menaquinone-8 & 3 protons) (periplasm), EC 7.1.1.2, 1.6.5.3
   NAD [cytosol] + 3 H+ [extracellular space] + Menaquinol 8 [cytosol] → 4 H+ [cytosol] + NADH [cytosol] + Menaquinone 8 [cytosol]
   Genes: MAHDIM_02340

10. NADH dehydrogenase (menaquinone-8 & 2 protons), EC 7.1.1.2, 1.6.5.3
   3 H+ [cytosol] + NADH [cytosol] + Menaquinone 8 [cytosol] → NAD [cytosol] + 2 H+ [extracellular space] + Menaquinol 8 [cytosol]
   Genes: MAHDIM_02340

11. NADH dehydrogenase (demethylmenaquinone-8 & 3 protons) (periplasm), EC 7.1.1.2, 1.6.5.3
   NAD [cytosol] + 3 H+ [extracellular space] + 2-Demethylmenaquinol 8 [cytosol] → 4 H+ [cytosol] + NADH [cytosol] + 2-Demethylmenaquinone 8 [cytosol]
   Genes: MAHDIM_02340

12. quinone reductase, EC 7.1.1.2, 1.6.5.3
   H+ + NADH + 2-Demethylmenaquinone 8 → NAD + 2-Demethylmenaquinol 8  (cytosol)
   Genes: MAHDIM_00650 or MAHDIM_02340

13. NADH dehydrogenase (demethylmenaquinone-8 & 2.8 protons), EC 7.1.1.2, 1.6.5.3
   3.8 H+ [cytosol] + NADH [cytosol] + 2-Demethylmenaquinone 8 [cytosol] → NAD [cytosol] + 2.8 H+ [extracellular space] + 2-Demethylmenaquinol 8 [cytosol]
   Genes: MAHDIM_02340

Genes: MAHDIM_00650, MAHDIM_02340, MAHDIM_04855, MAHDIM_04860